One subsystem of GFM_MEintmetabat2297_SEED_model (celawson87/reverseEcology), a genome-scale metabolic model of an organism or community that the file does not name: 3 reactions and 3 genes.
The model file names no subsystems; reactions are grouped by the subsystem or pathway that their identifiers have in BiGG, VMH, KEGG or MetaCyc, so a group may be only a fragment of its pathway.

1. L-Tryptophan decarboxy-lyase, EC 4.1.1.28
   L-Tryptophan + H+ → Tryptamine + CO2  (cytosol_0)
   Genes: kb|g.236106.CDS.788

2. 3-Hydroxy-L-kynurenine hydrolase, EC 3.7.1.3
   H2O + 3-Hydroxy-L-kynurenine → H+ + 3-Hydroxyanthranilate + L-Alanine  (cytosol_0)
   Genes: kb|g.236106.CDS.1047

3. L-tryptophan:oxygen 2,3-oxidoreductase (decyclizing), EC 1.13.11.11
   L-Tryptophan + O2 → N-Formylkynurenine  (cytosol_0)
   Genes: kb|g.236106.CDS.1046

Subsystem: Tryptophan metabolism